A KEGG organism pathway
Organism: Naegleria gruberi (Eukaryotes > Protists > Heterolobosea > Tetramitia)
Derived from the reference map by orthology, which does not show that the pathway is active here.

## Reaction sequence 1
(1) beta-D-Glucose 6-phosphate <=> D-Glucono-1,5-lactone 6-phosphate. beta-D-Glucose 6-phosphate + NADP+ <=> D-Glucono-1,5-lactone 6-phosphate + NADPH + H+ (R02736, EC 1.1.1.363, 1.1.1.49). Catalysed by glucose-6-phosphate 1-dehydrogenase: NAEGRDRAFT_78375. Alternatively: beta-D-Glucose 6-phosphate + NAD+ <=> D-Glucono-1,5-lactone 6-phosphate + NADH + H+ (R10907, EC 1.1.1.363). Catalysed by glucose-6-phosphate 1-dehydrogenase: NAEGRDRAFT_78375.
(2) D-Glucono-1,5-lactone 6-phosphate <=> 6-Phospho-D-gluconate. D-Glucono-1,5-lactone 6-phosphate + H2O <=> 6-Phospho-D-gluconate (R02035, EC 3.1.1.31). Catalysed by 6-phosphogluconolactonase: NAEGRDRAFT_70012.
(3) 6-Phospho-D-gluconate <=> D-Ribulose 5-phosphate. 6-Phospho-D-gluconate + NADP+ <=> D-Ribulose 5-phosphate + CO2 + NADPH + H+ (R01528, EC 1.1.1.44). Catalysed by 6-phosphogluconate dehydrogenase: NAEGRDRAFT_77240. Alternatively: 6-Phospho-D-gluconate + NAD+ <=> D-Ribulose 5-phosphate + CO2 + NADH + H+ (R10221, EC 1.1.1.343). Catalysed by 6-phosphogluconate dehydrogenase: NAEGRDRAFT_77240.

## Reaction sequence 2 (genes listed for only part of it)
(1) beta-D-Glucose 6-phosphate <=> D-Glucono-1,5-lactone 6-phosphate. Reaction R02736 (NAEGRDRAFT_78375), as in step 1 of reaction sequence 1. Alternatively: Reaction R10907 (NAEGRDRAFT_78375), as in step 1 of reaction sequence 1.
(2) D-Glucono-1,5-lactone 6-phosphate <=> 6-Phospho-D-gluconate. Reaction R02035 (NAEGRDRAFT_70012), as in step 2 of reaction sequence 1.
(3) 6-Phospho-D-gluconate <=> D-Ribulose 5-phosphate. Reaction R01528 (NAEGRDRAFT_77240), as in step 3 of reaction sequence 1. Alternatively: Reaction R10221 (NAEGRDRAFT_77240), as in step 3 of reaction sequence 1.
(4) D-Ribulose 5-phosphate <=> D-Xylulose 5-phosphate (R01529, EC 5.1.3.1). Catalysed by ribulose-phosphate 3-epimerase: NAEGRDRAFT_30757.
(5) From the product of step 3: D-Ribulose 5-phosphate <=> D-Ribose 5-phosphate. Reaction R01056. No gene is listed for this step.
(6) D-Ribose 5-phosphate + D-Xylulose 5-phosphate <=> Sedoheptulose 7-phosphate + D-Glyceraldehyde 3-phosphate. Sedoheptulose 7-phosphate + D-Glyceraldehyde 3-phosphate <=> D-Ribose 5-phosphate + D-Xylulose 5-phosphate (R01641, EC 2.2.1.1). Catalysed by transketolase: NAEGRDRAFT_60965, NAEGRDRAFT_78612.
(7) Sedoheptulose 7-phosphate + D-Glyceraldehyde 3-phosphate <=> D-Erythrose 4-phosphate + D-Fructose 6-phosphate (R08575, EC 2.2.1.2). Catalysed by transaldolase: NAEGRDRAFT_81381.
(8) D-Erythrose 4-phosphate + D-Xylulose 5-phosphate <=> D-Fructose 6-phosphate + D-Glyceraldehyde 3-phosphate. D-Fructose 6-phosphate + D-Glyceraldehyde 3-phosphate <=> D-Erythrose 4-phosphate + D-Xylulose 5-phosphate (R01067, EC 2.2.1.1). Catalysed by transketolase: NAEGRDRAFT_60965, NAEGRDRAFT_78612.
(9) D-Fructose 6-phosphate <=> alpha-D-Glucose 6-phosphate. alpha-D-Glucose 6-phosphate <=> D-Fructose 6-phosphate (R13199, EC 5.3.1.9). Catalysed by glucose-6-phosphate isomerase: NAEGRDRAFT_924.
(10) alpha-D-Glucose 6-phosphate <=> beta-D-Glucose 6-phosphate (R02739, EC 5.1.3.15, 5.3.1.9). Catalysed by glucose-6-phosphate 1-epimerase: NAEGRDRAFT_44414; glucose-6-phosphate isomerase: NAEGRDRAFT_924.

## Reaction sequence 3 (genes listed for only part of it)
(1) CO2 + D-Ribulose 1,5-bisphosphate <=> 3-Phospho-D-glycerate. Reaction R00024. No gene is listed for this step.
(2) 3-Phospho-D-glycerate <=> 3-Phospho-D-glyceroyl phosphate. ATP + 3-Phospho-D-glycerate <=> ADP + 3-Phospho-D-glyceroyl phosphate (R01512, EC 2.7.2.3). Catalysed by phosphoglycerate kinase: NAEGRDRAFT_81218.
(3) 3-Phospho-D-glyceroyl phosphate <=> D-Glyceraldehyde 3-phosphate. D-Glyceraldehyde 3-phosphate + Orthophosphate + NAD+ <=> 3-Phospho-D-glyceroyl phosphate + NADH + H+ (R01061, EC 1.2.1.12). Catalysed by glyceraldehyde 3-phosphate dehydrogenase (phosphorylating): NAEGRDRAFT_53883, NAEGRDRAFT_81996.
(4) D-Glyceraldehyde 3-phosphate <=> Glycerone phosphate (R01015, EC 5.3.1.1). Catalysed by triosephosphate isomerase (TIM): NAEGRDRAFT_29287.
(5) D-Glyceraldehyde 3-phosphate + Glycerone phosphate <=> D-Fructose 1,6-bisphosphate. D-Fructose 1,6-bisphosphate <=> Glycerone phosphate + D-Glyceraldehyde 3-phosphate (R01068, EC 4.1.2.13). Catalysed by fructose-bisphosphate aldolase, class I: NAEGRDRAFT_56383.
(6) D-Fructose 1,6-bisphosphate <=> D-Fructose 6-phosphate. Reaction R00762. No gene is listed for this step.
(7) D-Fructose 6-phosphate + D-Glyceraldehyde 3-phosphate <=> D-Erythrose 4-phosphate + D-Xylulose 5-phosphate. Reaction R01067 (NAEGRDRAFT_60965, NAEGRDRAFT_78612), as in step 8 of reaction sequence 2.
(8) D-Erythrose 4-phosphate + Glycerone phosphate <=> Sedoheptulose 1,7-bisphosphate. Sedoheptulose 1,7-bisphosphate <=> Glycerone phosphate + D-Erythrose 4-phosphate (R01829, EC 4.1.2.13). Catalysed by fructose-bisphosphate aldolase, class I: NAEGRDRAFT_56383.
(9) From the product of step 7: D-Erythrose 4-phosphate + D-Fructose 6-phosphate <=> Sedoheptulose 7-phosphate + D-Glyceraldehyde 3-phosphate. Reaction R08575 (NAEGRDRAFT_81381), as in step 7 of reaction sequence 2.
(10) From the product of step 8: Sedoheptulose 1,7-bisphosphate <=> Sedoheptulose 7-phosphate. Reaction R01845. No gene is listed for this step.
(11) Sedoheptulose 7-phosphate + D-Glyceraldehyde 3-phosphate <=> D-Ribose 5-phosphate + D-Xylulose 5-phosphate. Reaction R01641 (NAEGRDRAFT_60965, NAEGRDRAFT_78612), as in step 6 of reaction sequence 2.
(12) D-Ribose 5-phosphate <=> D-Ribulose 5-phosphate. Reaction R01056. No gene is listed for this step.
(13) From the product of step 11: D-Xylulose 5-phosphate <=> D-Ribulose 5-phosphate. Reaction R01529 (NAEGRDRAFT_30757), as in step 4 of reaction sequence 2.
(14) D-Ribulose 5-phosphate <=> D-Ribulose 1,5-bisphosphate. Reaction R01523. No gene is listed for this step.

## Reaction sequence 4 (genes listed for only part of it)
(1) Phosphoenolpyruvate <=> Oxaloacetate. Reaction R00345. No gene is listed for this step.
(2) Oxaloacetate <=> L-Aspartate. L-Aspartate + 2-Oxoglutarate <=> Oxaloacetate + L-Glutamate (R00355, EC 2.6.1.1). Catalysed by aspartate aminotransferase, cytoplasmic: NAEGRDRAFT_83004; aspartate aminotransferase, mitochondrial: NAEGRDRAFT_82879.
(3) L-Aspartate <=> Oxaloacetate. Reaction R00355 (NAEGRDRAFT_83004, NAEGRDRAFT_82879), as in step 2 of reaction sequence 4.
(4) Oxaloacetate <=> (S)-Malate. (S)-Malate + NAD+ <=> Oxaloacetate + NADH + H+ (R00342, EC 1.1.1.37). Catalysed by malate dehydrogenase: NAEGRDRAFT_60960, NAEGRDRAFT_77259; malate dehydrogenase: NAEGRDRAFT_83065.
(5) (S)-Malate <=> Pyruvate. (S)-Malate + NAD+ <=> Pyruvate + CO2 + NADH + H+ (R00214, EC 1.1.1.39). Catalysed by malate dehydrogenase (decarboxylating): NAEGRDRAFT_76270, NAEGRDRAFT_81494.
(6) Pyruvate <=> L-Alanine. L-Alanine + 2-Oxoglutarate <=> Pyruvate + L-Glutamate (R00258, EC 2.6.1.2). Catalysed by alanine transaminase: NAEGRDRAFT_77247.
(7) L-Alanine <=> Pyruvate. Reaction R00258 (NAEGRDRAFT_77247), as in step 6 of reaction sequence 4.
(8) Pyruvate <=> Phosphoenolpyruvate. Reaction R00206. No gene is listed for this step.

## Further reactions
* Acetyl-CoA <=> Malonyl-CoA. ATP + Acetyl-CoA + HCO3- <=> ADP + Orthophosphate + Malonyl-CoA (R00742, EC 6.4.1.2). Catalysed by acetyl-CoA carboxylase / biotin carboxylase 1: NAEGRDRAFT_59984.
* Propanoyl-CoA <=> (S)-Methylmalonyl-CoA. ATP + Propanoyl-CoA + HCO3- <=> ADP + Orthophosphate + (S)-Methylmalonyl-CoA (R01859, EC 6.4.1.3). Catalysed by propionyl-CoA carboxylase alpha subunit: NAEGRDRAFT_78395; propionyl-CoA carboxylase beta subunit: NAEGRDRAFT_52866.
* (R)-Methylmalonyl-CoA <=> Succinyl-CoA (R00833, EC 5.4.99.2). Catalysed by methylmalonyl-CoA mutase: NAEGRDRAFT_34632.
* Succinate <=> Fumarate. Quinone + Succinate <=> Hydroquinone + Fumarate (R02164, EC 1.3.5.1). Catalysed by succinate dehydrogenase (ubiquinone) flavoprotein subunit: NAEGRDRAFT_83231.
* Fumarate <=> (S)-Malate. (S)-Malate <=> Fumarate + H2O (R01082, EC 4.2.1.2). Catalysed by fumarate hydratase, class I: NAEGRDRAFT_34693; fumarate hydratase, class II: NAEGRDRAFT_83307.
* Acetoacetyl-CoA <=> Acetyl-CoA. 2 Acetyl-CoA <=> CoA + Acetoacetyl-CoA (R00238, EC 2.3.1.16, 2.3.1.9). Catalysed by acetyl-CoA C-acetyltransferase: NAEGRDRAFT_60411, NAEGRDRAFT_61951; acetyl-CoA acyltransferase: NAEGRDRAFT_60894.
* Pyruvate <=> Oxaloacetate. ATP + Pyruvate + HCO3- <=> ADP + Orthophosphate + Oxaloacetate (R00344, EC 6.4.1.1). Catalysed by pyruvate carboxylase: NAEGRDRAFT_82148.
* 2-Oxoglutarate <=> Isocitrate. Isocitrate + NADP+ <=> 2-Oxoglutarate + CO2 + NADPH + H+ (R00267, EC 1.1.1.42). Catalysed by isocitrate dehydrogenase: NAEGRDRAFT_82731.
* Isocitrate <=> cis-Aconitate. Isocitrate <=> cis-Aconitate + H2O (R01900, EC 4.2.1.3). Catalysed by aconitate hydratase: NAEGRDRAFT_38693, NAEGRDRAFT_59586, NAEGRDRAFT_78042.
* cis-Aconitate <=> Citrate. Citrate <=> cis-Aconitate + H2O (R01325, EC 4.2.1.3). Catalysed by aconitate hydratase: NAEGRDRAFT_38693, NAEGRDRAFT_59586, NAEGRDRAFT_78042.
* 2-Oxoglutarate + Acetyl-CoA <=> (R)-2-Hydroxybutane-1,2,4-tricarboxylate. Acetyl-CoA + H2O + 2-Oxoglutarate <=> (R)-2-Hydroxybutane-1,2,4-tricarboxylate + CoA (R00271, EC 2.3.3.14). Catalysed by homocitrate synthase: NAEGRDRAFT_34642.
* (Z)-But-1-ene-1,2,4-tricarboxylate <=> Homoisocitrate. Homoisocitrate <=> (Z)-But-1-ene-1,2,4-tricarboxylate + H2O (R04371, EC 4.2.1.36). Catalysed by homoaconitate hydratase: NAEGRDRAFT_80875.
* Homoisocitrate <=> 2-Oxoadipate. Homoisocitrate + NAD+ <=> 2-Oxoadipate + CO2 + NADH + H+ (R01934, EC 1.1.1.87). Catalysed by homoisocitrate dehydrogenase: NAEGRDRAFT_79802.
* Oxaloacetate + Acetyl-CoA <=> Citrate. Citrate + CoA <=> Acetyl-CoA + H2O + Oxaloacetate (R00351, EC 2.3.3.1). Catalysed by citrate synthase: NAEGRDRAFT_38914, NAEGRDRAFT_54230, NAEGRDRAFT_82269.
* Isocitrate <=> Oxalosuccinate. Isocitrate + NADP+ <=> Oxalosuccinate + NADPH + H+ (R01899, EC 1.1.1.42). Catalysed by isocitrate dehydrogenase: NAEGRDRAFT_82731.
* Oxalosuccinate <=> 2-Oxoglutarate. Oxalosuccinate <=> 2-Oxoglutarate + CO2 (R00268, EC 1.1.1.42). Catalysed by isocitrate dehydrogenase: NAEGRDRAFT_82731.
* 2-Oxoglutarate <=> L-Glutamate. L-Glutamate + NADP+ + H2O <=> 2-Oxoglutarate + Ammonia + NADPH + H+ (R00248, EC 1.4.1.3). Catalysed by glutamate dehydrogenase (NAD(P)+): NAEGRDRAFT_37816.
* Glutaryl-CoA <=> Crotonoyl-CoA. Glutaryl-CoA + Electron-transferring flavoprotein <=> Crotonoyl-CoA + Reduced electron-transferring flavoprotein + CO2 (R02488, EC 1.3.8.6). Catalysed by glutaryl-CoA dehydrogenase: NAEGRDRAFT_82969.
* L-2-Aminoadipate <=> 2-Oxoadipate. L-2-Aminoadipate + 2-Oxoglutarate <=> 2-Oxoadipate + L-Glutamate (R01939, EC 2.6.1.39). Catalysed by kynurenine/2-aminoadipate aminotransferase: NAEGRDRAFT_76772.
* Glycine <=> L-Serine. 5,10-Methylenetetrahydrofolate + Glycine + H2O <=> Tetrahydrofolate + L-Serine (R00945, EC 2.1.2.1). Catalysed by glycine hydroxymethyltransferase: NAEGRDRAFT_34718, NAEGRDRAFT_60699.
* 2-Phospho-D-glycerate <=> Phosphoenolpyruvate. 2-Phospho-D-glycerate <=> Phosphoenolpyruvate + H2O (R00658, EC 4.2.1.11). Catalysed by enolase 1/2/3: NAEGRDRAFT_82992.
* (3S)-3-Hydroxyadipyl-CoA <=> 3-Oxoadipyl-CoA. (3S)-3-Hydroxyadipyl-CoA + NAD+ <=> 3-Oxoadipyl-CoA + NADH + H+ (R06941, EC 1.1.1.157). Catalysed by 3-hydroxybutyryl-CoA dehydrogenase: NAEGRDRAFT_38363.
* 3-Oxoadipyl-CoA <=> Succinyl-CoA. Succinyl-CoA + Acetyl-CoA <=> CoA + 3-Oxoadipyl-CoA (R00829, EC 2.3.1.16). Catalysed by acetyl-CoA acyltransferase: NAEGRDRAFT_60894.
* Acetate <=> Acetyl-CoA. ATP + Acetate + CoA <=> AMP + Diphosphate + Acetyl-CoA (R00235, EC 6.2.1.1). Catalysed by acetyl-CoA synthetase: NAEGRDRAFT_35145.
* Formate + Tetrahydrofolate <=> 10-Formyltetrahydrofolate. Tetrahydrofolate + Formate + ATP <=> ADP + Orthophosphate + 10-Formyltetrahydrofolate (R00943, EC 6.3.4.3). Catalysed by formate--tetrahydrofolate ligase: NAEGRDRAFT_69699.
* 5,10-Methylenetetrahydrofolate <=> 5-Methyltetrahydrofolate. 5-Methyltetrahydrofolate + NAD+ <=> 5,10-Methylenetetrahydrofolate + NADH + H+ (R07168, EC 1.5.1.54). Catalysed by methylenetetrahydrofolate reductase (NADH): NAEGRDRAFT_35291.
* (2R)-3-Sulfolactate <=> 3-Sulfopyruvate. (2R)-3-Sulfolactate + NAD+ <=> 3-Sulfopyruvate + NADH + H+ (R07136, EC 1.1.1.37). Catalysed by malate dehydrogenase: NAEGRDRAFT_60960, NAEGRDRAFT_77259; malate dehydrogenase: NAEGRDRAFT_83065.
* 3-Oxopropanoate <=> Acetyl-CoA. 3-Oxopropanoate + CoA + NAD+ <=> Acetyl-CoA + CO2 + NADH + H+ (R00705, EC 1.2.1.18, 1.2.1.27). Catalysed by malonate-semialdehyde dehydrogenase (acetylating) / methylmalonate-semialdehyde dehydrogenase: NAEGRDRAFT_35098.
* 3-Oxopropanoate <=> Acetyl-CoA. 3-Oxopropanoate + CoA + NADP+ <=> Acetyl-CoA + CO2 + NADPH + H+ (R00706, EC 1.2.1.18). Catalysed by malonate-semialdehyde dehydrogenase (acetylating) / methylmalonate-semialdehyde dehydrogenase: NAEGRDRAFT_35098.
* D-Fructose 6-phosphate <=> D-Fructose 1,6-bisphosphate. ATP + D-Fructose 6-phosphate <=> ADP + D-Fructose 1,6-bisphosphate (R00756, EC 2.7.1.11). Catalysed by ATP-dependent phosphofructokinase / diphosphate-dependent phosphofructokinase: NAEGRDRAFT_35679.
* Oxaloacetate <=> Phosphoenolpyruvate. ATP + Oxaloacetate <=> ADP + Phosphoenolpyruvate + CO2 (R00341, EC 4.1.1.49). Catalysed by phosphoenolpyruvate carboxykinase (ATP): NAEGRDRAFT_38463.
* (S)-Malate <=> Pyruvate + CO2. (S)-Malate + NADP+ <=> Pyruvate + CO2 + NADPH + H+ (R00216, EC 1.1.1.40). Catalysed by malate dehydrogenase (oxaloacetate-decarboxylating)(NADP+): NAEGRDRAFT_59395.
* Sulfite <=> Hydrogen sulfide. Hydrogen sulfide + 3 NADP+ + 3 H2O <=> Sulfite + 3 NADPH + 3 H+ (R00858, EC 1.8.1.2). Catalysed by sulfite reductase (NADPH) flavoprotein alpha-component: NAEGRDRAFT_69213.
* Acetaldehyde <=> Acetate. Acetaldehyde + NAD+ + H2O <=> Acetate + NADH + H+ (R00710, EC 1.2.1.3). Catalysed by aldehyde dehydrogenase (NAD+): NAEGRDRAFT_39494, NAEGRDRAFT_44855, NAEGRDRAFT_77543, NAEGRDRAFT_81202; aldehyde dehydrogenase family 7 member A1: NAEGRDRAFT_35633.
* Succinate <=> Succinyl-CoA. ITP + Succinate + CoA <=> IDP + Orthophosphate + Succinyl-CoA (R00727, EC 6.2.1.4). Catalysed by succinyl-CoA synthetase alpha subunit: NAEGRDRAFT_29455; succinyl-CoA synthetase beta subunit: NAEGRDRAFT_76494, NAEGRDRAFT_79109, NAEGRDRAFT_83245.
* Fumarate + Acetoacetate <=> 4-Fumarylacetoacetate. Acetoacetate + Fumarate <=> 4-Fumarylacetoacetate + H2O (R01364, EC 3.7.1.2). Catalysed by fumarylacetoacetate (FAA) hydrolase: NAEGRDRAFT_77924.
* Pyruvate <=> Phosphoenolpyruvate. ATP + Pyruvate <=> ADP + Phosphoenolpyruvate (R00200, EC 2.7.1.40). Catalysed by pyruvate kinase: NAEGRDRAFT_78488.
* Pyruvate <=> Acetyl-CoA. Pyruvate + CoA + NAD+ <=> Acetyl-CoA + CO2 + NADH + H+ (R00209, EC 1.2.1.104). Catalysed by pyruvate dehydrogenase E1 component subunit alpha: NAEGRDRAFT_56281; pyruvate dehydrogenase E1 component subunit beta: NAEGRDRAFT_39315; dihydrolipoyl dehydrogenase: NAEGRDRAFT_38237; pyruvate dehydrogenase E2 component (dihydrolipoyllysine-residue acetyltransferase): NAEGRDRAFT_38032.
* (S)-3-Hydroxybutanoyl-CoA <=> Acetoacetyl-CoA. (S)-3-Hydroxybutanoyl-CoA + NADP+ <=> Acetoacetyl-CoA + NADPH + H+ (R01976, EC 1.1.1.157). Catalysed by 3-hydroxybutyryl-CoA dehydrogenase: NAEGRDRAFT_38363.
* L-Glutamate <=> 2-Oxoglutarate. L-Glutamate + NAD+ + H2O <=> 2-Oxoglutarate + Ammonia + NADH + H+ (R00243, EC 1.4.1.3). Catalysed by glutamate dehydrogenase (NAD(P)+): NAEGRDRAFT_37816.
* 2-Oxoglutarate <=> Succinyl-CoA. 2-Oxoglutarate + CoA + NAD+ <=> Succinyl-CoA + CO2 + NADH + H+ (R08549, EC 1.2.1.105). Catalysed by 2-oxoglutarate dehydrogenase E1 component: NAEGRDRAFT_37962; dihydrolipoyl dehydrogenase: NAEGRDRAFT_38237; 2-oxoglutarate dehydrogenase E2 component (dihydrolipoamide succinyltransferase): NAEGRDRAFT_55595.
* 4-Aminobutanoate <=> Succinate semialdehyde. 4-Aminobutanoate + 2-Oxoglutarate <=> Succinate semialdehyde + L-Glutamate (R01648, EC 2.6.1.19). Catalysed by 4-aminobutyrate aminotransferase / (S)-3-amino-2-methylpropionate transaminase: NAEGRDRAFT_37208.
* L-Glutamate <=> L-Glutamyl-tRNA(Glu). tRNA(Glu) + L-Glutamate + ATP <=> L-Glutamyl-tRNA(Glu) + Diphosphate + AMP (R05578, EC 6.1.1.17). Catalysed by glutamyl-tRNA synthetase: NAEGRDRAFT_1251, NAEGRDRAFT_58225.
* Isocitrate <=> 2-Oxoglutarate. Isocitrate + NAD+ <=> 2-Oxoglutarate + CO2 + NADH + H+ (R00709, EC 1.1.1.41). Catalysed by isocitrate dehydrogenase (NAD+): NAEGRDRAFT_70009, NAEGRDRAFT_80807.
* 3-Phospho-D-glycerate <=> 3-Phosphonooxypyruvate. 3-Phospho-D-glycerate + NAD+ <=> 3-Phosphonooxypyruvate + NADH + H+ (R01513, EC 1.1.1.95). Catalysed by D-3-phosphoglycerate dehydrogenase / 2-oxoglutarate reductase: NAEGRDRAFT_55823.
* D-Fructose 6-phosphate <=> D-Fructose 1,6-bisphosphate. Diphosphate + D-Fructose 6-phosphate <=> Orthophosphate + D-Fructose 1,6-bisphosphate (R00764, EC 2.7.1.90). Catalysed by ATP-dependent phosphofructokinase / diphosphate-dependent phosphofructokinase: NAEGRDRAFT_35679.
* L-Pipecolate <=> (S)-2,3,4,5-Tetrahydropyridine-2-carboxylate. L-Pipecolate + Oxygen <=> (S)-2,3,4,5-Tetrahydropyridine-2-carboxylate + Hydrogen peroxide (R02204, EC 1.5.3.7). Catalysed by sarcosine oxidase / L-pipecolate oxidase: NAEGRDRAFT_69365.
* L-2-Aminoadipate 6-semialdehyde <=> L-2-Aminoadipate. L-2-Aminoadipate 6-semialdehyde + NAD+ + H2O <=> L-2-Aminoadipate + NADH + H+ (R03102, EC 1.2.1.31). Catalysed by aldehyde dehydrogenase family 7 member A1: NAEGRDRAFT_35633.
* L-2-Aminoadipate 6-semialdehyde <=> L-2-Aminoadipate. L-2-Aminoadipate 6-semialdehyde + NADP+ + H2O <=> L-2-Aminoadipate + NADPH + H+ (R03103, EC 1.2.1.31). Catalysed by aldehyde dehydrogenase family 7 member A1: NAEGRDRAFT_35633.
* Hydrogen sulfide + O-Acetyl-L-serine <=> Acetate + L-Cysteine. O-Acetyl-L-serine + Hydrogen sulfide <=> L-Cysteine + Acetate (R00897, EC 2.5.1.47). Catalysed by cysteine synthase: NAEGRDRAFT_83267.
* L-Serine <=> 5,10-Methylenetetrahydromethanopterin. L-Serine + 5,6,7,8-Tetrahydromethanopterin <=> 5,10-Methylenetetrahydromethanopterin + Glycine + H2O (R09099, EC 2.1.2.1). Catalysed by glycine hydroxymethyltransferase: NAEGRDRAFT_34718, NAEGRDRAFT_60699.
* 2-Phospho-D-glycerate <=> 3-Phospho-D-glycerate (R01518, EC 5.4.2.11). Catalysed by 2,3-bisphosphoglycerate-dependent phosphoglycerate mutase: NAEGRDRAFT_35141.
* alpha-D-Glucose 6-phosphate <=> beta-D-Fructose 6-phosphate (R02740, EC 5.3.1.9). Catalysed by glucose-6-phosphate isomerase: NAEGRDRAFT_924.
* Homogentisate <=> 4-Maleylacetoacetate. Homogentisate + Oxygen <=> 4-Maleylacetoacetate (R02519, EC 1.13.11.5). Catalysed by homogentisate 1,2-dioxygenase: NAEGRDRAFT_71455.
* 4-Maleylacetoacetate <=> 4-Fumarylacetoacetate (R03181, EC 5.2.1.2). Catalysed by maleylacetoacetate isomerase: NAEGRDRAFT_66010, NAEGRDRAFT_73488.
* 3-Fumarylpyruvate <=> Fumarate + Pyruvate. 3-Fumarylpyruvate + H2O <=> Fumarate + Pyruvate (R01085, EC 3.7.1.5). Catalysed by acylpyruvate hydrolase: NAEGRDRAFT_35738.
* S-(Hydroxymethyl)glutathione <=> S-Formylglutathione. S-(Hydroxymethyl)glutathione + NAD+ <=> S-Formylglutathione + NADH + H+ (R06983, EC 1.1.1.284). Catalysed by S-(hydroxymethyl)glutathione dehydrogenase / alcohol dehydrogenase: NAEGRDRAFT_55836.
* D-Gluconic acid <=> 6-Phospho-D-gluconate. ATP + D-Gluconic acid <=> ADP + 6-Phospho-D-gluconate (R01737, EC 2.7.1.12). Catalysed by gluconokinase: NAEGRDRAFT_72955.
* 3-Oxopimeloyl-CoA <=> Glutaryl-CoA. 3-Oxopimeloyl-CoA + CoA <=> Glutaryl-CoA + Acetyl-CoA (R05586, EC 2.3.1.16). Catalysed by acetyl-CoA acyltransferase: NAEGRDRAFT_60894.
* Xanthine <=> Urate. Xanthine + NAD+ + H2O <=> Urate + NADH + H+ (R02103, EC 1.17.1.4). Catalysed by xanthine dehydrogenase/oxidase: NAEGRDRAFT_62716.
* Urate <=> 5-Hydroxyisourate. Urate + Oxygen + H2O <=> 5-Hydroxyisourate + Hydrogen peroxide (R02106, EC 1.7.3.3). Catalysed by urate oxidase: NAEGRDRAFT_80401.
* Ammonia <=> L-Glutamine. ATP + L-Glutamate + Ammonia <=> ADP + Orthophosphate + L-Glutamine (R00253, EC 6.3.1.2). Catalysed by glutamine synthetase: NAEGRDRAFT_82922.
* 1,3,7-Trimethyluric acid <=> 3,6,8-Trimethylallantoin. 1,3,7-Trimethyluric acid + Oxygen + 2 H2O <=> 3,6,8-Trimethylallantoin + CO2 + Hydrogen peroxide (R07981, EC 1.7.3.3). Catalysed by urate oxidase: NAEGRDRAFT_80401.
* Sulfite <=> Sulfate. Sulfite + Oxygen + H2O <=> Sulfate + Hydrogen peroxide (R00533, EC 1.8.3.1). Catalysed by sulfite oxidase: NAEGRDRAFT_37549.
* O-Succinyl-L-homoserine + Hydrogen sulfide <=> L-Homocysteine + Succinate (R01288, EC 2.5.1.48). Catalysed by cystathionine gamma-synthase: NAEGRDRAFT_2186.
* S-Sulfanylglutathione <=> Sulfite. S-Sulfanylglutathione + Oxygen + H2O <=> Glutathione + Sulfite (R08678, EC 1.13.11.18). Catalysed by sulfur dioxygenase: NAEGRDRAFT_82995, NAEGRDRAFT_83261.
* Thiosulfate <=> Sulfite. Thiosulfate + Cyanide ion <=> Sulfite + Thiocyanate (R01931, EC 2.8.1.1). Catalysed by thiosulfate/3-mercaptopyruvate sulfurtransferase: NAEGRDRAFT_72131.
* D-Glucose 1-phosphate <=> UDP-glucose. UTP + D-Glucose 1-phosphate <=> Diphosphate + UDP-glucose (R00289, EC 2.7.7.9). Catalysed by UTP--glucose-1-phosphate uridylyltransferase: NAEGRDRAFT_81056.
* UDP-glucose <=> UDP-glucuronate. UDP-glucose + H2O + 2 NAD+ <=> UDP-glucuronate + 2 NADH + 2 H+ (R00286, EC 1.1.1.22). Catalysed by UDPglucose 6-dehydrogenase: NAEGRDRAFT_58202, NAEGRDRAFT_61772.
* (R)-Lactate <=> Pyruvate. (R)-Lactate + NAD+ <=> Pyruvate + NADH + H+ (R00704, EC 1.1.1.28). Catalysed by D-lactate dehydrogenase: NAEGRDRAFT_38025.
* Ethanol <=> Acetaldehyde. Ethanol + NADP+ <=> Acetaldehyde + NADPH + H+ (R00746, EC 1.1.1.2). Catalysed by alcohol dehydrogenase (NADP+): NAEGRDRAFT_60591.
* Ethanol <=> Acetaldehyde. Ethanol + NAD+ <=> Acetaldehyde + NADH + H+ (R00754, EC 1.1.1.1). Catalysed by S-(hydroxymethyl)glutathione dehydrogenase / alcohol dehydrogenase: NAEGRDRAFT_55836; alcohol dehydrogenase: NAEGRDRAFT_56035.
* D-Fructose 1-phosphate <=> Glycerone phosphate. D-Fructose 1-phosphate <=> Glycerone phosphate + D-Glyceraldehyde (R02568, EC 4.1.2.13). Catalysed by fructose-bisphosphate aldolase, class I: NAEGRDRAFT_56383.
* beta-D-Glucose <=> beta-D-Glucose 6-phosphate. ATP + beta-D-Glucose <=> ADP + beta-D-Glucose 6-phosphate (R01600, EC 2.7.1.2). Catalysed by glucokinase: NAEGRDRAFT_81163.
* alpha-D-Glucose <=> alpha-D-Glucose 6-phosphate. ATP + alpha-D-Glucose <=> ADP + alpha-D-Glucose 6-phosphate (R01786, EC 2.7.1.2). Catalysed by glucokinase: NAEGRDRAFT_81163.
* D-Glucose 1-phosphate <=> alpha-D-Glucose 6-phosphate (R00959, EC 5.4.2.2). Catalysed by phosphoglucomutase: NAEGRDRAFT_39110, NAEGRDRAFT_82954.
* Pyridoxamine <=> Pyridoxal. Pyridoxamine + H2O + Oxygen <=> Pyridoxal + Ammonia + Hydrogen peroxide (R01710, EC 1.4.3.5). Catalysed by pyridoxamine 5'-phosphate oxidase: NAEGRDRAFT_3790.
* Pyridoxine <=> Pyridoxal. Pyridoxine + Oxygen <=> Pyridoxal + Hydrogen peroxide (R01711, EC 1.4.3.5). Catalysed by pyridoxamine 5'-phosphate oxidase: NAEGRDRAFT_3790.
* 6-Hydroxyhexanoic acid <=> Adipate semialdehyde. 6-Hydroxyhexanoic acid + NADP+ <=> Adipate semialdehyde + NADPH + H+ (R05231, EC 1.1.1.2). Catalysed by alcohol dehydrogenase (NADP+): NAEGRDRAFT_60591.
* LL-2,6-Diaminoheptanedioate <=> meso-2,6-Diaminoheptanedioate (R02735, EC 5.1.1.7). Catalysed by diaminopimelate epimerase: NAEGRDRAFT_67790.
* 3-Hydroxy-3-(4-methylpent-3-en-1-yl)glutaryl-CoA <=> 7-Methyl-3-oxo-6-octenoyl-CoA. 3-Hydroxy-3-(4-methylpent-3-en-1-yl)glutaryl-CoA <=> 7-Methyl-3-oxo-6-octenoyl-CoA + Acetate (R08090, EC 4.1.3.4). Catalysed by hydroxymethylglutaryl-CoA lyase: NAEGRDRAFT_80885.
* 7-Methyl-3-oxo-6-octenoyl-CoA <=> 5-Methylhex-4-enoyl-CoA + Acetyl-CoA. 7-Methyl-3-oxo-6-octenoyl-CoA + CoA <=> 5-Methylhex-4-enoyl-CoA + Acetyl-CoA (R08091, EC 2.3.1.16). Catalysed by acetyl-CoA acyltransferase: NAEGRDRAFT_60894.
* 5-Methyl-3-oxo-4-hexenoyl-CoA <=> 3-Methylcrotonyl-CoA. 5-Methyl-3-oxo-4-hexenoyl-CoA + CoA <=> 3-Methylcrotonyl-CoA + Acetyl-CoA (R08095, EC 2.3.1.16). Catalysed by acetyl-CoA acyltransferase: NAEGRDRAFT_60894.
* O-Phospho-L-serine <=> 3-Phosphonooxypyruvate. O-Phospho-L-serine + 2-Oxoglutarate <=> 3-Phosphonooxypyruvate + L-Glutamate (R04173, EC 2.6.1.52). Catalysed by phosphoserine aminotransferase: NAEGRDRAFT_80405.
* Parathion <=> Paraoxon. Parathion + [Reduced NADPH---hemoprotein reductase] + Oxygen <=> Paraoxon + [Oxidized NADPH---hemoprotein reductase] + Sulfur + H2O (R05259, EC 1.14.14.1). Catalysed by cytochrome P450 / NADPH-cytochrome P450 reductase: NAEGRDRAFT_58772.
* Chloroacetaldehyde <=> Chloroacetic acid. Chloroacetaldehyde + NAD+ + H2O <=> Chloroacetic acid + NADH + H+ (R05286, EC 1.2.1.3). Catalysed by aldehyde dehydrogenase (NAD+): NAEGRDRAFT_39494, NAEGRDRAFT_44855, NAEGRDRAFT_77543, NAEGRDRAFT_81202.
* trans-3-Chloro-2-propene-1-ol <=> trans-3-Chloroallyl aldehyde. trans-3-Chloro-2-propene-1-ol + NAD+ <=> trans-3-Chloroallyl aldehyde + NADH + H+ (R05233, EC 1.1.1.1). Catalysed by S-(hydroxymethyl)glutathione dehydrogenase / alcohol dehydrogenase: NAEGRDRAFT_55836; alcohol dehydrogenase: NAEGRDRAFT_56035.
* trans-3-Chloroallyl aldehyde <=> trans-3-Chloroacrylic acid. trans-3-Chloroallyl aldehyde + H2O <=> trans-3-Chloroacrylic acid + 2 H+ (R05237, EC 1.2.1.3). Catalysed by aldehyde dehydrogenase (NAD+): NAEGRDRAFT_39494, NAEGRDRAFT_44855, NAEGRDRAFT_77543, NAEGRDRAFT_81202.
* cis-3-Chloro-2-propene-1-ol <=> cis-3-Chloroallyl aldehyde. cis-3-Chloro-2-propene-1-ol + NAD+ <=> cis-3-Chloroallyl aldehyde + NADH + H+ (R05234, EC 1.1.1.1). Catalysed by S-(hydroxymethyl)glutathione dehydrogenase / alcohol dehydrogenase: NAEGRDRAFT_55836; alcohol dehydrogenase: NAEGRDRAFT_56035.
* cis-3-Chloroallyl aldehyde <=> cis-3-Chloroacrylic acid. cis-3-Chloroallyl aldehyde + H2O <=> cis-3-Chloroacrylic acid + 2 H+ (R05238, EC 1.2.1.3). Catalysed by aldehyde dehydrogenase (NAD+): NAEGRDRAFT_39494, NAEGRDRAFT_44855, NAEGRDRAFT_77543, NAEGRDRAFT_81202.
* Benzoylacetyl-CoA <=> Benzoyl-CoA. Benzoylacetyl-CoA + CoA <=> Benzoyl-CoA + Acetyl-CoA (R05506, EC 2.3.1.16). Catalysed by acetyl-CoA acyltransferase: NAEGRDRAFT_60894.
* 1-Hydroxymethylnaphthalene <=> 1-Naphthaldehyde. 1-Hydroxymethylnaphthalene + NAD+ <=> 1-Naphthaldehyde + NADH + H+ (R06917, EC 1.1.1.1). Catalysed by S-(hydroxymethyl)glutathione dehydrogenase / alcohol dehydrogenase: NAEGRDRAFT_55836; alcohol dehydrogenase: NAEGRDRAFT_56035.
* (2-Naphthyl)methanol <=> 2-Naphthaldehyde. (2-Naphthyl)methanol + NAD+ <=> 2-Naphthaldehyde + NADH + H+ (R06927, EC 1.1.1.1). Catalysed by S-(hydroxymethyl)glutathione dehydrogenase / alcohol dehydrogenase: NAEGRDRAFT_55836; alcohol dehydrogenase: NAEGRDRAFT_56035.
* 3,24-Dioxocholest-4-en-26-oyl-CoA <=> 3-Oxochol-4-en-24-oyl-CoA. 3,24-Dioxocholest-4-en-26-oyl-CoA + CoA <=> 3-Oxochol-4-en-24-oyl-CoA + Propanoyl-CoA (R13467, EC 2.3.1.16). Catalysed by acetyl-CoA acyltransferase: NAEGRDRAFT_60894.
* 3,22-Dioxochol-4-en-24-oyl-CoA <=> 3-Oxopregnene-20-carboxyl-CoA. 3,22-Dioxochol-4-en-24-oyl-CoA + CoA <=> 3-Oxopregnene-20-carboxyl-CoA + Acetyl-CoA (R13471, EC 2.3.1.16). Catalysed by acetyl-CoA acyltransferase: NAEGRDRAFT_60894.
* 3-[(3aS,4S,5R,7aS)-5-Hydroxy-7a-methyl-1-oxooctahydro-1H-inden-4-yl]-3-oxopropanoyl-CoA <=> (3aS,4S,5R,7aS)-5-Hydroxy-7a-methyl-1-oxooctahydro-1H-indene-4-carboxyl-CoA + Acetyl-CoA. 3-[(3aS,4S,5R,7aS)-5-Hydroxy-7a-methyl-1-oxooctahydro-1H-inden-4-yl]-3-oxopropanoyl-CoA + CoA <=> (3aS,4S,5R,7aS)-5-Hydroxy-7a-methyl-1-oxooctahydro-1H-indene-4-carboxyl-CoA + Acetyl-CoA (R13479, EC 2.3.1.16). Catalysed by acetyl-CoA acyltransferase: NAEGRDRAFT_60894.
* 9-Carboxy-6-methyl-3,7-dioxononanoyl-CoA <=> 7-Carboxy-4-methyl-5-oxoheptanoyl-CoA. 9-Carboxy-6-methyl-3,7-dioxononanoyl-CoA + CoA <=> 7-Carboxy-4-methyl-5-oxoheptanoyl-CoA + Acetyl-CoA (R13483, EC 2.3.1.16). Catalysed by acetyl-CoA acyltransferase: NAEGRDRAFT_60894.

## Other genes on the map
* NAEGRDRAFT_78558: dihydrolipoamide acyltransferase [K13997]

Name of this pathway: Microbial metabolism in diverse environments - Naegleria gruberi
KEGG pathway ngr01120
Class: Pathway map

## Modules complete in this genome
* Pentose phosphate pathway, oxidative phase, glucose-6P => ribulose-5P (M00006)
